Glycine and Serine Metabolism in an organism or community that the file does not name
Subsystem of R_bromii (behzadk/ParaGEM), a genome-scale metabolic model of an organism or community that the file does not name. It holds 10 reactions and 7 genes.
The model file names no subsystems; reactions are grouped by the subsystem or pathway that their identifiers have in BiGG, VMH, KEGG or MetaCyc, so a group may be only a fragment of its pathway.

reaction | equation | compartment | EC | gene rule | PMID
AGTi: Alanine glyoxylate aminotransferase  irreversible | L-Alanine + Glyoxylate <-> Glycine + Pyruvate | cytosol | 2.6.1.44 | - | -
GHMT2r: Glycine hydroxymethyltransferase, reversible | L-Serine + 5,6,7,8-Tetrahydrofolate <-> Glycine + H2O + 5,10-Methylenetetrahydrofolate | cytosol | 2.1.2.1 | ATCC27255_00881 | -
GLYAT: Glycine C-acetyltransferase | Acetyl-CoA + Glycine <-> L-2-Amino-3-oxobutanoate + CoA | cytosol | 2.3.1.37 | - | -
DSERDHr: D-serine dehydrogenase | NADP+ + D-Serine <-> 2-Aminomalonate semialdehyde + H+ + NADPH | cytosol | - | - | -
LSERDHr: L-serine dehydrogenase | NADP+ + L-Serine <-> 2-Aminomalonate semialdehyde + H+ + NADPH | cytosol | 1.1.1.276 | ATCC27255_00606 | -
GLYCK2: Glycerate kinase | ATP + (R)-Glycerate -> D-Glycerate 2-phosphate + ADP + H+ | cytosol | 2.7.1.31 | - | -
PGCD: Phosphoglycerate dehydrogenase | 3-Phospho-D-glycerate + NAD+ -> 3-Phosphohydroxypyruvate + H+ + NADH | cytosol | 1.1.1.95 | ATCC27255_01422 | -
PSERT: Phosphoserine transaminase | 3-Phosphohydroxypyruvate + L-Glutamate -> 2-Oxoglutarate + O-Phospho-L-serine | cytosol | 2.6.1.52 | ATCC27255_01423 | -
PSP_L: Phosphoserine phosphatase (L-serine) | H2O + O-Phospho-L-serine -> Phosphate + L-Serine | cytosol | 3.1.3.3 | ATCC27255_00267 or ATCC27255_01572 | -
SERD_L: L-serine deaminase | L-Serine -> Ammonium + Pyruvate | cytosol | 4.3.1.19 | ATCC27255_00382 | -